Streptococcus_criceti_MAG_02__testmultiplegenomes_RAST_fbamodel_SEED_model (TheMEMOLab/SalmonMicrobialGenomeAtlas_SMGA): Fatty acid elongation
Organism: Streptococcus criceti
6 reactions and 1 gene.
The model file names no subsystems; reactions are grouped by the subsystem or pathway that their identifiers have in BiGG, VMH, KEGG or MetaCyc, so a group may be only a fragment of its pathway.

- Acetyl-CoA + Butyryl-CoA ⇌ CoA + 3-Oxohexanoyl-CoA in the cytosol_0. butanoyl CoA acetyl CoA C butanoyltransferase (EC 2.3.1.16, 2.3.1.9), encoded by Streptococcus_criceti_MAG_02__testmultiplegenomes.RAST.CDS.3574 or Streptococcus_criceti_MAG_02__testmultiplegenomes.RAST.CDS.3574.
- Acetyl-CoA + Hexanoyl-CoA ⇌ CoA + 3-Oxooctanoyl-CoA in the cytosol_0. Hexanoyl-CoA:acetyl-CoA C-acyltransferase (EC 2.3.1.16), encoded by Streptococcus_criceti_MAG_02__testmultiplegenomes.RAST.CDS.3574.
- Acetyl-CoA + Octanoyl-CoA ⇌ CoA + 3-Oxodecanoyl-CoA in the cytosol_0. Octanoyl-CoA:acetyl-CoA C-acyltransferase (EC 2.3.1.16), encoded by Streptococcus_criceti_MAG_02__testmultiplegenomes.RAST.CDS.3574 or Streptococcus_criceti_MAG_02__testmultiplegenomes.RAST.CDS.3574.
- Acetyl-CoA + Myristoyl-CoA ⇌ CoA + 3-Oxopalmitoyl-CoA in the cytosol_0. myristoyl-CoA:acetylCoA C-myristoyltransferase (EC 2.3.1.155, 2.3.1.16), encoded by Streptococcus_criceti_MAG_02__testmultiplegenomes.RAST.CDS.3574.
- Acetyl-CoA + Decanoyl-CoA ⇌ CoA + 3-Oxododecanoyl-CoA in the cytosol_0. Decanoyl-CoA:acetyl-CoA C-acyltransferase (EC 2.3.1.16), encoded by Streptococcus_criceti_MAG_02__testmultiplegenomes.RAST.CDS.3574 or Streptococcus_criceti_MAG_02__testmultiplegenomes.RAST.CDS.3574.
- Acetyl-CoA + Lauroyl-CoA ⇌ CoA + 3-Oxotetradecanoyl-CoA in the cytosol_0. Lauroyl-CoA:acetyl-CoA C-acyltransferase (EC 2.3.1.16), encoded by Streptococcus_criceti_MAG_02__testmultiplegenomes.RAST.CDS.3574 or Streptococcus_criceti_MAG_02__testmultiplegenomes.RAST.CDS.3574.